Exchange in an organism or community that the file does not name
Subsystem of 143 (SBRG/bigg_models), a genome-scale metabolic model of an organism or community that the file does not name. It holds 52 reactions and 3 genes.

- O-Acetyl-L-serine + Thiosulfate => Acetate + S-Sulfo-L-cysteine in the cytosol. O-acetyl-L-serine sulfhydrylase (EC 2.5.1.47), encoded by ECP_2444.
- Hydrogen peroxide + 2 Reduced glutathione => 2 H2O + Oxidized glutathione in the cytosol. GSHPO, encoded by ECP_1658.
- Agmatine [periplasm] + Putrescine [cytosol] <=> Agmatine [cytosol] + Putrescine [periplasm]. Agmatine/putrescine antiporter (periplasm), encoded by ECP_0607.
- Iron => fe_e in the extracellular. EX_fe(e), no gene assigned.
Boundary reactions, extracellular, leaves the system: 4-Hydroxyphenylacetate; 4-Aminobenzoate; cis-Aconitate; Ferrioxamine-B; tricarballylate; Trithionate; 4-Hydroxy-L-threonine; Ferrioxamine-E; Phosphoenolpyruvate; 2-3-dihydroxybenzoylserine trimer; Tetrathionate; Salmochelin-S4; D-Tagatose; Oxaloacetate; Salmochelin-S2-Fe-III; Ferrioxamine-E-fe; L-Cystine; 2-3-dihydroxybenzoylserine trimer-Fe-III; 2-Deoxy-D-ribose; Ferrioxamine-B-fe; Salmochelin-S4-Fe-III; D-Glycerate-2-phosphate; Formamide; Membrane LPS mixture; Salmochelin-SX; 2-Aminoethylphosphonate; Isocitrate; O-antigen-x20-core-oligosaccharide-lipid-A; residual-atoms-of-reaction-DMBZIDSYN; Salmochelin-S2; N-Ribosylnicotinamide; Aminoimidazole-riboside; 1-deoxy-D-xylulose; 3-Phospho-D-glycerate; Undecaprenyl diphosphate galactose-rhamnose-mannose-abequose; Ferrioxamine-G-fe; Undecaprenyl diphosphate galactose-rhamnose-mannose-abequose-acetyl; L-gulonate; Ferrioxamine-G; Diacetyl; (R,R)-2,3-Butanediol; 1,3-Propanediol; Ribitol; cellobiose; Benzoate; D-Arabitol; KO-KDO-LIPID A.
Boundary reactions, extracellular, closed by default: Chitobiose.